One subsystem of The Consensus Genome-Scale Metabolic Model of Yeast (hongzhonglu/digital_cell_course), a genome-scale metabolic model of Saccharomyces cerevisiae S288C: 6 reactions and 3 genes.

- H+ [mitochondrion] ⇌ H+ [mitochondrial membrane]. H+ transport, mitochondrion-mitochondrial membrane, no gene assigned.
- glycerol 3-phosphate [mitochondrion] ⇌ glycerol 3-phosphate [mitochondrial membrane]. glycerol 3-phosphate transport, mitochondrion-mitochondrial membrane, no gene assigned.
- CMP [mitochondrion] ⇌ CMP [mitochondrial membrane]. CMP transport, mitochondrion-mitochondrial membrane, encoded by RIM2.
- CTP [mitochondrion] ⇌ CTP [mitochondrial membrane]. CTP transport, mitochondrion-mitochondrial membrane, encoded by RIM2.
- phosphate [mitochondrion] ⇌ phosphate [mitochondrial membrane]. phosphate transport, mitochondrion-mitochondrial membrane, encoded by PIC2 or MIR1.
- diphosphate [mitochondrion] ⇌ diphosphate [mitochondrial membrane]. diphosphate transport, mitochondrion-mitochondrial membrane, no gene assigned.

Genes: RIM2, PIC2, MIR1

Subsystem: Transport [m, mm]